One subsystem of miBC2022_Anaerotardibacter_muris_CLA_AA_M13-draft (thh32/MiMiC2), a genome-scale metabolic model of an organism or community that the file does not name: 5 reactions and 1 gene.

reaction | equation | compartment | EC | gene rule | PMID
GTP 7,8-8,9-dihydrolase | H2O + GTP -> 2 H+ + Formate + 7,8-Dihydroneopterin 3'-triphosphate | cytosol | 3.5.4.16 | NODE_5_length_169996_cov_67.907809_53713_53159 | -
formamidopyrimidine nucleoside triphosphate amidohydrolase | H2O + Formamidopyrimidine nucleoside triphosphate <-> H+ + Formate + 2,5-Diaminopyrimidine nucleoside triphosphate | cytosol | 3.5.4.16 | NODE_5_length_169996_cov_67.907809_53713_53159 | -
2,5-Diaminopyrimidine nucleoside triphosphate mutase | 2,5-Diaminopyrimidine nucleoside triphosphate <-> 2,5-Diamino-6-(5'-triphosphoryl-3',4'-trihydroxy-2'-oxopentyl)- amino-4-oxopyrimidine | cytosol | 3.5.4.16 | NODE_5_length_169996_cov_67.907809_53713_53159 | -
2-Amino-4-hydroxy-6-(erythro-1,2,3-trihydroxypropyl) dihydropteridine triphosphate hydrolase | 2,5-Diamino-6-(5'-triphosphoryl-3',4'-trihydroxy-2'-oxopentyl)- amino-4-oxopyrimidine -> H2O + 7,8-Dihydroneopterin 3'-triphosphate | cytosol | 3.5.4.16 | NODE_5_length_169996_cov_67.907809_53713_53159 | -
GTP 8,9-hydrolase | H2O + GTP -> H+ + Formamidopyrimidine nucleoside triphosphate | cytosol | 3.5.4.16 | NODE_5_length_169996_cov_67.907809_53713_53159 | -

Subsystem: 6-hydroxymethyl-dihydropterin diphosphate biosynthesis IV (Plasmodium)